KBase model GCF_000064305.2: Thiamine metabolism
Organism: Flavobacterium psychrophilum JIP02/86
6 reactions and 5 genes.
The model file names no subsystems; reactions are grouped by the subsystem or pathway that their identifiers have in BiGG, VMH, KEGG or MetaCyc, so a group may be only a fragment of its pathway.

- ATP + Toxopyrimidine ⇌ ADP + H+ + 4-Amino-5-phosphomethyl-2-methylpyrimidine in the cytosol. ATP:4-amino-5-hydroxymethyl-2-methylpyrimidine 5-phosphotransferase (EC 2.7.1.49), encoded by FP0430. KEGG R03471.
- ATP + H+ + 4-Amino-5-phosphomethyl-2-methylpyrimidine ⇌ ADP + 4-Amino-2-methyl-5-diphosphomethylpyrimidine in the cytosol. ATP:4-amino-2-methyl-5-phosphomethylpyrimidine phosphotransferase (EC 2.7.4.7), encoded by FP0430. KEGG R04509.
- 4-Methyl-5--2-phosphoethyl-thiazole + 4-Amino-2-methyl-5-diphosphomethylpyrimidine ⇌ PPi + Thiamine phosphate in the cytosol. 2-methyl-4-amino-5-hydroxymethylpyrimidine-diphosphate:4-methyl-5-(2-phosphoethyl)-thiazole 2-methyl-4-aminopyridine-5-methenyltransferase (EC 2.5.1.3), encoded by FP0431. KEGG R03223.
- ATP + H+ + Thiamine phosphate ⇌ ADP + TPP in the cytosol. ATP:thiamin-phosphate phosphotransferase (EC 2.7.4.16), encoded by FP2326. KEGG R00617.
- ATP + Thiamin ⇌ AMP + TPP + H+ in the cytosol. ATP:thiamine diphosphotransferase (EC 2.7.6.2), encoded by FP1767. KEGG R00619.
- Pyruvate + H+ + Glyceraldehyde3-phosphate → CO2 + 1-deoxy-D-xylulose5-phosphate in the cytosol. 1-Deoxy-D-xylulose-5-phosphate pyruvate-lyase (carboxylating) (EC 2.2.1.7), encoded by FP0279. KEGG R05636.